One subsystem of The Consensus Genome-Scale Metabolic Model of Yeast (hongzhonglu/digital_cell_course), a genome-scale metabolic model of Saccharomyces cerevisiae S288C: 14 reactions and 22 genes.

1. 5-aminolevulinate synthase, EC 2.3.1.37
   H+ + L-glycine + succinyl-CoA → 5-aminolevulinate + CO2 + CoA  (mitochondrion)
   Genes: HEM1 [YDR232W]
   KEGG R00830; MetaNetX MNXR95695

2. porphobilinogen synthase, EC 4.2.1.24
   2 5-aminolevulinate → H+ + 2 H2O + porphobilinogen  (cytoplasm)
   Genes: HEM2 [YGL040C]
   KEGG R00036; MetaNetX MNXR103095

3. hydroxymethylbilane synthase, EC 2.5.1.61
   H2O + 4 porphobilinogen → 4 ammonium + preuroporphyrinogen  (cytoplasm)
   Genes: HEM3 [YDL205C]
   KEGG R00084; MetaNetX MNXR100658

4. uroporphyrinogen-III synthase, EC 4.2.1.75
   preuroporphyrinogen → H2O + uroporphyrinogen III  (cytoplasm)
   Genes: HEM4 [YOR278W]
   KEGG R03165; MetaNetX MNXR105139

5. uroporphyrinogen decarboxylase (uroporphyrinogen III), EC 4.1.1.37
   4 H+ + uroporphyrinogen III → 4 CO2 + coproporphyrinogen III  (cytoplasm)
   Genes: HEM12 [YDR047W]
   KEGG R03197; MetaNetX MNXR105140

6. coproporphyrinogen oxidase (O2 required), EC 1.3.3.3
   coproporphyrinogen III + 2 H+ + oxygen → 2 CO2 + 2 H2O + protoporphyrinogen  (cytoplasm)
   Genes: HEM13 [YDR044W]
   KEGG R03220; MetaNetX MNXR96880

7. protoporphyrinogen oxidase, EC 1.3.3.4
   3 oxygen + 2 protoporphyrinogen → 6 H2O + 2 protoporphyrin  (mitochondrion)
   Genes: HEM14 [YER014W]
   KEGG R03222; MetaNetX MNXR103132

8. ferrochelatase, EC 4.99.1.1
   iron(2+) + protoporphyrin → ferroheme b + 2 H+  (mitochondrion)
   Genes: HEM15 [YOR176W]
   KEGG R00310; MetaNetX MNXR99471

9. Heme O synthase, EC 2.5.1.-
   farnesyl diphosphate + ferroheme b + H2O → diphosphate + heme o  (mitochondrion)
   Genes: COX10 [YPL172C]
   Evidence: PMID 11788607
   KEGG R07411; MetaNetX MNXR100596

10. heme O monooxygenase, EC 1.18.1.6
   heme o + NADH + oxygen → H2O + heme a + NAD  (mitochondrion)
   Genes: COX15 [YER141W] or (ARH1 [YDR376W] and YAH1 [YPL252C])
   Evidence: PMID 11788607
   MetaNetX MNXR100595

11. Cytochrome c apocytochrome-c-lyase, EC 4.4.1.17, 4.4.1.-
   Cytochrome c ⇌ ferroheme b + Apocytochrome c  (mitochondrion)
   Genes: CYC3 [YAL039C] or CYT2 [YKL087C]
   KEGG R02480; MetaNetX MNXR138510
   Note: added after new annotation (PR #142) | MetaNetX ID curated (PR #220)

12. sirohydrochlorin dehydrogenase, EC 1.3.1.76, 4.99.1.4
   NAD + precorrin-2 → 2 H+ + NADH + sirohydrochlorin  (cytoplasm)
   Genes: MET8 [YBR213W]
   Evidence: PMID 11980703
   KEGG R03947; MetaNetX MNXR104373
   Note: model.S(601,765) curated (PR #222)

13. sirohydrochlorin ferrochetalase, EC 1.3.1.76, 4.99.1.4
   iron(2+) + sirohydrochlorin → 2 H+ + siroheme  (cytoplasm)
   Genes: MET8 [YBR213W]
   Evidence: PMID 11980703
   KEGG R02864; MetaNetX MNXR104375
   Note: model.S(601,766) curated (PR #222)

14. Fe(II):NADP+ oxidoreductase, EC 1.16.1.7
   NADPH [cytoplasm] + 2 iron(3+) [extracellular] ⇌ H+ [cytoplasm] + 2 iron(2+) [cytoplasm] + NADP(+) [cytoplasm]
   Genes: FRE8 [YLR047C] or FRE2 [YKL220C] or FRE1 [YLR214W] or FRE4 [YNR060W] or FRE7 [YOL152W] or FRE3 [YOR381W] or FRE5 [YOR384W]
   KEGG R09541; MetaNetX MNXR112960
   Note: added after new annotation (PR #142)

Subsystem: Porphyrin and chlorophyll metabolism